Alanine, aspartate and glutamate metabolism in an organism or community that the file does not name
Subsystem of bin26.fa_assembly.RAST.mdl (vicru93/Community-scale-metabolic-modelling-in-AD), a genome-scale metabolic model of an organism or community that the file does not name. It holds 15 reactions and 48 genes.
The model file names no subsystems; reactions are grouped by the subsystem or pathway that their identifiers have in BiGG, VMH, KEGG or MetaCyc, so a group may be only a fragment of its pathway.

- ATP + NH3 + L-Aspartate -> PPi + AMP + 2 H+ + L-Asparagine in the cytosol. L-Aspartate:ammonia ligase (AMP-forming) (EC 6.3.5.4, 6.3.1.1), encoded by bin26.fa_assembly.RAST.CDS.315 and bin26.fa_assembly.RAST.CDS.315_mRNA.
- L-Aspartate <-> D-Aspartate in the cytosol. aspartate racemase (EC 5.1.1.13), encoded by bin26.fa_assembly.RAST.CDS.814_mRNA and bin26.fa_assembly.RAST.CDS.814.
- H2O + 2 ATP + CO2 + NH3 -> 2 ADP + Phosphate + 3 H+ + Carbamoylphosphate in the cytosol. Carbon-dioxide:ammonia ligase (ADP-forming,carbamate-phosphorylating) (EC 6.3.4.16), encoded by bin26.fa_assembly.RAST.CDS.2740_mRNA and bin26.fa_assembly.RAST.CDS.2740 and bin26.fa_assembly.RAST.CDS.2797_mRNA and bin26.fa_assembly.RAST.CDS.2797.
- H2O + NAD + L-Alanine <-> NADH + NH3 + Pyruvate + H+ in the cytosol. L-Alanine:NAD+ oxidoreductase (deaminating) (EC 1.4.1.1), encoded by bin26.fa_assembly.RAST.CDS.2637 and bin26.fa_assembly.RAST.CDS.520_mRNA and bin26.fa_assembly.RAST.CDS.2637_mRNA and bin26.fa_assembly.RAST.CDS.520.
- ATP + L-Aspartate + Citrulline -> PPi + AMP + 2 H+ + L-Argininosuccinate in the cytosol. L-Citrulline:L-aspartate ligase (AMP-forming) (EC 6.3.4.5), encoded by bin26.fa_assembly.RAST.CDS.1348 and bin26.fa_assembly.RAST.CDS.1348_mRNA.
- L-Argininosuccinate <-> L-Arginine + Fumarate in the cytosol. 2-(Nomega-L-arginino)succinate arginine-lyase (fumarate-forming) (EC 4.3.2.1), encoded by bin26.fa_assembly.RAST.CDS.1347 and bin26.fa_assembly.RAST.CDS.1347_mRNA.
- L-Aspartate <-> NH3 + Fumarate in the cytosol. L-Aspartate ammonia-lyase (EC 3.5.1.38, 4.3.1.1), encoded by bin26.fa_assembly.RAST.CDS.2755_mRNA and bin26.fa_assembly.RAST.CDS.2755 and bin26.fa_assembly.RAST.CDS.311 and bin26.fa_assembly.RAST.CDS.311_mRNA.
- L-Glutamine + D-fructose-6-phosphate <-> L-Glutamate + D-Glucosamine phosphate in the cytosol. L-glutamine:D-fructose-6-phosphate isomerase (deaminating) (EC 2.6.1.16), encoded by bin26.fa_assembly.RAST.CDS.2202_mRNA and bin26.fa_assembly.RAST.CDS.836 and bin26.fa_assembly.RAST.CDS.2202 and bin26.fa_assembly.RAST.CDS.836_mRNA.
- H2O + NAD + L-Glutamate <-> NADH + NH3 + 2-Oxoglutarate + H+ in the cytosol. L-Glutamate:NAD+ oxidoreductase (deaminating) (EC 1.4.1.2, 1.4.1.3, 1.4.1.4), encoded by bin26.fa_assembly.RAST.CDS.127.
- 2-Oxoglutarate + GABA <-> L-Glutamate + 4-Oxobutanoate in the cytosol. 4-Aminobutanoate:2-oxoglutarate aminotransferase (EC 2.6.1.19), encoded by bin26.fa_assembly.RAST.CDS.1314 and bin26.fa_assembly.RAST.CDS.1314_mRNA.
- ATP + NH3 + L-Glutamate -> ADP + Phosphate + L-Glutamine + H+ in the cytosol. L-Glutamate:ammonia ligase (ADP-forming) (EC 6.3.1.2), encoded by (bin26.fa_assembly.RAST.CDS.583_mRNA and bin26.fa_assembly.RAST.CDS.583) or (bin26.fa_assembly.RAST.CDS.2952 and bin26.fa_assembly.RAST.CDS.2952_mRNA).
- H2O + L-Glutamine -> NH3 + L-Glutamate in the cytosol. L-Glutamine amidohydrolase (EC 3.5.1.38, 3.5.1.2, 6.3.5.5, 6.3.5.4), encoded by bin26.fa_assembly.RAST.CDS.1888 and bin26.fa_assembly.RAST.CDS.1484 and bin26.fa_assembly.RAST.CDS.1484_mRNA and bin26.fa_assembly.RAST.CDS.2203 and bin26.fa_assembly.RAST.CDS.121 and bin26.fa_assembly.RAST.CDS.1888_mRNA.
- H2O + NADP + L-Glutamate <-> NADPH + NH3 + 2-Oxoglutarate + H+ in the cytosol. L-Glutamate:NADP+ oxidoreductase (deaminating) (EC 1.4.1.3, 1.4.1.4), encoded by (bin26.fa_assembly.RAST.CDS.1123 and bin26.fa_assembly.RAST.CDS.1123_mRNA and bin26.fa_assembly.RAST.CDS.127) or (bin26.fa_assembly.RAST.CDS.2119_mRNA and bin26.fa_assembly.RAST.CDS.2119) or (bin26.fa_assembly.RAST.CDS.120 and bin26.fa_assembly.RAST.CDS.2118_mRNA and bin26.fa_assembly.RAST.CDS.2118 and bin26.fa_assembly.RAST.CDS.120_mRNA).
- 2-Oxoglutarate + L-Aspartate <-> L-Glutamate + Oxaloacetate in the cytosol. L-Aspartate:2-oxoglutarate aminotransferase (EC 2.6.1.1), encoded by (bin26.fa_assembly.RAST.CDS.1737 and bin26.fa_assembly.RAST.CDS.1118 and bin26.fa_assembly.RAST.CDS.1118_mRNA) or bin26.fa_assembly.RAST.CDS.1737.
- NADP + 2 L-Glutamate <-> NADPH + 2-Oxoglutarate + L-Glutamine + H+ in the cytosol. L-Glutamate:NADP+ oxidoreductase (transaminating) (EC 1.4.1.13), encoded by bin26.fa_assembly.RAST.CDS.2118 and bin26.fa_assembly.RAST.CDS.120_mRNA and bin26.fa_assembly.RAST.CDS.120 and bin26.fa_assembly.RAST.CDS.2118_mRNA and bin26.fa_assembly.RAST.CDS.2119_mRNA and bin26.fa_assembly.RAST.CDS.2119.